One subsystem of Path2Models BMID000000142415, a genome-scale metabolic model of Brachyspira pilosicoli B2904: 1 reaction and 1 gene.
The model assigns no subsystems; reactions are grouped by the KEGG pathway of their KEGG reaction, so a group may be only a fragment of its pathway. Arrows are two-way because the pipeline did not curate directions.

1. acetaldehyde:NAD+ oxidoreductase (CoA-acetylating), EC 1.2.1.10
   H(+) + NADH(2-) + acetyl-CoA(4-) ⇌ CoA + acetaldehyde + NAD(+)  (intracellular)
   Genes: B2904_orf2245

Subsystem: Xylene degradation